Polyketide sugar unit biosynthesis - Lactococcus lactis subsp. lactis KLDS 4.0325
KEGG pathway lld00523
Organism: Lactococcus lactis subsp. lactis KLDS 4.0325 (Prokaryotes > Bacteria > Bacilli > Lactococcus)
Projected from a reference pathway through KEGG orthologs, so not all of it need apply to this organism.
Class: Metabolism > Metabolism of terpenoids and polyketides

## dTDP-L-Rha biosynthesis, Glc-1P => dTDP-L-Rha (module M00793, complete in this genome)
1) D-Glucose 1-phosphate => dTDP-glucose. dTTP + D-Glucose 1-phosphate <=> Diphosphate + dTDP-glucose (R02328, EC 2.7.7.24). Catalysed by glucose-1-phosphate thymidylyltransferase: rfbA (P620_01290).
2) dTDP-glucose => dTDP-4-oxo-6-deoxy-D-glucose. dTDP-glucose <=> dTDP-4-oxo-6-deoxy-D-glucose + H2O (R06513, EC 4.2.1.46). Catalysed by dTDP-glucose 4,6-dehydratase: rfbB (P620_01310).
3) dTDP-4-oxo-6-deoxy-D-glucose <=> dTDP-4-dehydro-beta-L-rhamnose (R06514, EC 5.1.3.13). Catalysed by dTDP-4-dehydrorhamnose 3,5-epimerase: P620_01300.
4) dTDP-4-dehydro-beta-L-rhamnose => dTDP-L-rhamnose. dTDP-L-rhamnose + NADP+ <=> dTDP-4-dehydro-beta-L-rhamnose + NADPH + H+ (R02777, EC 1.1.1.133). Catalysed by dTDP-4-dehydrorhamnose reductase: rfbD (P620_01325).

## Modules complete in this genome
  dTDP-L-Rha biosynthesis, Glc-1P => dTDP-L-Rha (M00793)
